Pathway: One carbon pool by folate - Bacillus velezensis CAU B946
KEGG pathway baq00670
Organism: Bacillus velezensis CAU B946 (Prokaryotes > Bacteria > Bacilli > Bacillus)
Projected from a reference pathway through KEGG orthologs, so not all of it need apply to this organism.
Class: Metabolism > Metabolism of cofactors and vitamins

Betaine biosynthesis, choline => betaine (module M00555, complete in this genome):
1) Choline => Betaine aldehyde. Choline + NAD+ <=> Betaine aldehyde + NADH + H+ (R08557, EC 1.1.1.1). Catalysed by choline dehydrogenase: gbsB (BACAU_2801). Alternatively: Choline + NADP+ <=> Betaine aldehyde + NADPH + H+ (R08558, EC 1.1.1.1). Catalysed by choline dehydrogenase: gbsB.
2) Betaine aldehyde => Betaine. Betaine aldehyde + NAD+ + H2O <=> Betaine + NADH + 2 H+ (R02565, EC 1.2.1.8). Catalysed by betaine-aldehyde dehydrogenase: betB (BACAU_2802). Alternatively: Betaine aldehyde + NADP+ + H2O <=> Betaine + NADPH + 2 H+ (R02566, EC 1.2.1.8). Catalysed by betaine-aldehyde dehydrogenase: betB.

C1-unit interconversion, prokaryotes (module M00140, partly present):
1) Tetrahydrofolate <=> 5,10-Methylenetetrahydrofolate. 5,10-Methylenetetrahydrofolate + Glycine + H2O <=> Tetrahydrofolate + L-Serine (R00945, EC 2.1.2.1). Catalysed by glycine hydroxymethyltransferase: glyA (BACAU_3440).
2) 5,10-Methylenetetrahydrofolate <=> 5,10-Methenyltetrahydrofolate. 5,10-Methylenetetrahydrofolate + NADP+ <=> 5,10-Methenyltetrahydrofolate + NADPH (R01220, EC 1.5.1.5). Catalysed by methylenetetrahydrofolate dehydrogenase (NADP+) / methenyltetrahydrofolate cyclohydrolase: folD (BACAU_2277).
3) 5,10-Methenyltetrahydrofolate <=> 10-Formyltetrahydrofolate. 5,10-Methenyltetrahydrofolate + H2O <=> 10-Formyltetrahydrofolate + H+ (R01655, EC 3.5.4.9). Catalysed by methylenetetrahydrofolate dehydrogenase (NADP+) / methenyltetrahydrofolate cyclohydrolase: folD.
4) 10-Formyltetrahydrofolate <=> Tetrahydrofolate. Reaction R00943. No gene is listed for this step.

Further reactions:
L-Cystathionine => L-Cysteine. L-Cystathionine + H2O <=> L-Cysteine + Ammonia + 2-Oxobutanoate (R01001, EC 4.4.1.1). Catalysed by cystathionine gamma-lyase / homocysteine desulfhydrase: yrhB (BACAU_2449).
L-Methionine => S-Adenosyl-L-methionine. Orthophosphate + Diphosphate + S-Adenosyl-L-methionine <=> ATP + L-Methionine + H2O (R00177, EC 2.5.1.6). Catalysed by S-adenosylmethionine synthetase: metK (BACAU_2769).
5-Methyltetrahydrofolate <=> Tetrahydrofolate. 5-Methyltetrahydrofolate + L-Homocysteine <=> Tetrahydrofolate + L-Methionine (R00946, EC 2.1.1.13). Catalysed by methionine synthase / methylenetetrahydrofolate reductase (NADH): yitJ (BACAU_1062).
Tetrahydrofolate <=> 5,10-Methylenetetrahydrofolate. [Protein]-S8-aminomethyldihydrolipoyllysine + Tetrahydrofolate <=> Dihydrolipoylprotein + 5,10-Methylenetetrahydrofolate + Ammonia (R04125, EC 2.1.2.10). Catalysed by glycine cleavage system T protein (aminomethyltransferase): gcvT (BACAU_2302).
5,10-Methylenetetrahydrofolate <=> Dihydrofolate. dUMP + 5,10-Methylenetetrahydrofolate <=> Dihydrofolate + dTMP (R02101, EC 2.1.1.45). Catalysed by thymidylate synthase: thyA (BACAU_2003).
Dihydrofolate <=> Tetrahydrofolate. Tetrahydrofolate + NAD+ <=> Dihydrofolate + NADH + H+ (R00936, EC 1.5.1.3). Catalysed by dihydrofolate reductase: dfrA (BACAU_2002).
Dihydrofolate <=> Tetrahydrofolate. Tetrahydrofolate + NADP+ <=> Dihydrofolate + NADPH + H+ (R00939, EC 1.5.1.3). Catalysed by dihydrofolate reductase: dfrA.
5,10-Methylenetetrahydrofolate => 5-Methyltetrahydrofolate. 5-Methyltetrahydrofolate + NAD+ <=> 5,10-Methylenetetrahydrofolate + NADH + H+ (R07168, EC 1.5.1.54). Catalysed by methionine synthase / methylenetetrahydrofolate reductase (NADH): yitJ.
5,10-Methenyltetrahydrofolate => Folinic acid. Folinic acid <=> 5,10-Methenyltetrahydrofolate + H2O (R02300, EC 2.1.2.10). Catalysed by glycine cleavage system T protein (aminomethyltransferase): gcvT.
Folinic acid => 5,10-Methenyltetrahydrofolate. ATP + Folinic acid + H+ <=> ADP + Orthophosphate + 5,10-Methenyltetrahydrofolate (R02301, EC 6.3.3.2). Catalysed by 5-formyltetrahydrofolate cyclo-ligase: yqgN (BACAU_2334).
5,10-Methenyltetrahydrofolate => Tetrahydrofolate. 5'-Phosphoribosylglycinamide + 5,10-Methenyltetrahydrofolate + H2O <=> 5'-Phosphoribosyl-N-formylglycinamide + Tetrahydrofolate (R04326, EC 2.1.2.2). Catalysed by phosphoribosylglycinamide formyltransferase 1: purN (BACAU_0663).
10-Formyltetrahydrofolate => Tetrahydrofolate. 10-Formyltetrahydrofolate + H2O <=> Formate + Tetrahydrofolate (R00944, EC 3.5.1.10). Catalysed by formyltetrahydrofolate deformylase: purU (BACAU_1269).
10-Formyltetrahydrofolate <=> Tetrahydrofolate. 10-Formyltetrahydrofolate + 5'-Phosphoribosylglycinamide <=> Tetrahydrofolate + 5'-Phosphoribosyl-N-formylglycinamide (R04325, EC 2.1.2.2). Catalysed by phosphoribosylglycinamide formyltransferase 1: purN.
10-Formyltetrahydrofolate <=> Tetrahydrofolate. 10-Formyltetrahydrofolate + 1-(5'-Phosphoribosyl)-5-amino-4-imidazolecarboxamide <=> Tetrahydrofolate + 1-(5'-Phosphoribosyl)-5-formamido-4-imidazolecarboxamide (R04560, EC 2.1.2.3). Catalysed by phosphoribosylaminoimidazolecarboxamide formyltransferase / IMP cyclohydrolase: purH (BACAU_0664).
L-Homocysteine => L-Methionine. S-Methyl-L-methionine + L-Homocysteine <=> 2 L-Methionine (R11063, EC 2.1.1.10). Catalysed by homocysteine S-methyltransferase: mmuM (BACAU_0220).
Folate => Tetrahydrofolate. Tetrahydrofolate + 2 NAD+ <=> Folate + 2 NADH + 2 H+ (R00937, EC 1.5.1.3). Catalysed by dihydrofolate reductase: dfrA.
Folate => Tetrahydrofolate. Tetrahydrofolate + 2 NADP+ <=> Folate + 2 NADPH + 2 H+ (R00940, EC 1.5.1.3). Catalysed by dihydrofolate reductase: dfrA.
Folate <=> Dihydrofolate. Dihydrofolate + NAD+ <=> Folate + NADH + H+ (R02235, EC 1.5.1.3). Catalysed by dihydrofolate reductase: dfrA.
Folate <=> Dihydrofolate. Dihydrofolate + NADP+ <=> Folate + NADPH + H+ (R02236, EC 1.5.1.3). Catalysed by dihydrofolate reductase: dfrA.

Other genes on the map:
gcvPA (BACAU_2301): glycine dehydrogenase subunit 1 [K00282; EC 1.4.4.2]
gcvPB (BACAU_2300): glycine dehydrogenase subunit 2 [K00283; EC 1.4.4.2]
acoL (BACAU_0809): dihydrolipoamide dehydrogenase [K00382; EC 1.8.1.4]
pdhD (BACAU_1419): dihydrolipoamide dehydrogenase [K00382; EC 1.8.1.4]
dld (BACAU_2247): dihydrolipoamide dehydrogenase [K00382; EC 1.8.1.4]
gcvH (BACAU_3014): Glycine cleavage system H protein [K02437]

Modules complete in this genome:
Tetrahydrofolate biosynthesis, GTP => THF (M00126)
Betaine biosynthesis, choline => betaine (M00555)
Glycine cleavage system (M00621)
